One subsystem of Path2Models BMID000000140915, a genome-scale metabolic model of Bacillus coagulans (strain 2-6): 10 reactions and 8 genes.
The model assigns no subsystems; reactions are grouped by the KEGG pathway of their KEGG reaction, so a group may be only a fragment of its pathway. Arrows are two-way because the pipeline did not curate directions.

- H2O + crotonoyl-CoA(4-) ⇌ (S)-3-hydroxybutanoyl-CoA(4-) in the intracellular. (S)-3-Hydroxybutanoyl-CoA hydro-lyase (EC 4.2.1.-, 4.2.1.116, 4.2.1.17, 4.2.1.55), encoded by BCO26_1921 or MetaCyc_GHC1_773_MONOMER or MetaCyc_GHC1_1944_MONOMER.
- CoA + 3-hydroxy-5- oxohexanoyl-CoA ⇌ acetyl-CoA(4-) + (S)-3-hydroxybutanoyl-CoA(4-) in the intracellular. R07833 (EC 2.3.1.-), no gene assigned.
- acetate + 3-hydroxy-5- oxohexanoyl-CoA ⇌ acetyl-CoA(4-) + 3-hydroxy-5-oxohexanoate in the intracellular. 3-hydroxy-5-oxohexanoyl-CoA:acetate CoA-transferase (EC 2.8.3.-, 2.8.3.8), no gene assigned.
- H2O + Dihydrophloroglucinol ⇌ H(+) + 3-hydroxy-5-oxohexanoate in the intracellular. R07831 (EC 3.7.1.-), no gene assigned.
- H2O + 4-nitrophenyl phosphate ⇌ H(+) + 4-nitrophenolate + phosphate in the intracellular. 4-Nitrophenyl phosphate phosphohydrolase (EC 3.1.3.1, 3.1.3.2, 3.1.3.41), encoded by BCO26_2871.
- H2O + Benzoyl phosphate ⇌ 2 H(+) + benzoate + phosphate in the intracellular. Benzoyl phosphate phosphohydrolase (EC 3.6.1.7), encoded by BCO26_1740.
- H2O + benzamide ⇌ NH4(+) + benzoate in the intracellular. Acylamide aminohydrolase (EC 3.5.1.13, 3.5.1.4, 3.5.5.1), encoded by BCO26_0549 or BCO26_0888 or BCO26_0952.
- H(+) + gallate ⇌ CO(2) + pyrogallol in the intracellular. Gallate carboxy-lyase (EC 4.1.1.59), no gene assigned.
- pyrogallol + 1,2,3,5-tetrahydroxybenzene ⇌ phloroglucinol + 1,2,3,5-tetrahydroxybenzene in the intracellular. 1,2,3,5-Tetrahydroxybenzene:1,2,3-trihydroxybenzene hydroxytransferase (EC 1.97.1.2), no gene assigned.
- H(+) + phloroglucinol + NADPH ⇌ Dihydrophloroglucinol + NADP(+) in the intracellular. dihydrophloroglucinol:NADP+ oxidoreductase (EC 1.3.1.57), no gene assigned.

Genes: BCO26_1921, MetaCyc_GHC1_773_MONOMER, MetaCyc_GHC1_1944_MONOMER, BCO26_2871, BCO26_1740, BCO26_0549, BCO26_0888, BCO26_0952

Subsystem: Aminobenzoate degradation